One subsystem of AGORA 1.03 Veillonella dispar ATCC 17748, a genome-scale metabolic model of Veillonella dispar ATCC 17748: 14 reactions and 9 genes.

1. 1-deoxy-D-xylulose 5-phosphate synthase, EC 2.2.1.7
   Glyceraldehyde 3-phosphate + proton + pyruvate → carbon dioxide + 1-deoxy-D-xylulose 5-phosphate  (cytosol)
   Genes: 546273.3.peg.1752

2. 1-deoxy-D-xylulose reductoisomerase, reversible
   1-deoxy-D-xylulose 5-phosphate + proton + Nicotinamide adenine dinucleotide phosphate - reduced ⇌ 2-C-methyl-D-erythritol 4-phosphate + Nicotinamide adenine dinucleotide phosphate  (cytosol)
   Genes: g.2193.peg.1747

3. 2-C-methyl-D-erythritol 4-phosphate cytidylyltransferase, EC 2.7.7.60
   2-C-methyl-D-erythritol 4-phosphate + CTP + proton → 4-(cytidine 5-diphospho)-2-C-methyl-D-erythritol + Diphosphate  (cytosol)
   Genes: g.2193.peg.1592 or g.2193.peg.1455

4. 4-(cytidine 5-diphospho)-2-C-methyl-D-erythritol kinase, EC 2.7.1.148
   4-(cytidine 5-diphospho)-2-C-methyl-D-erythritol + ATP → 2-phospho-4-(cytidine 5-diphospho)-2-C-methyl-D-erythritol + ADP + proton  (cytosol)
   Genes: g.2193.peg.1659

5. 2-C-methyl-D-erythritol 2,4-cyclodiphosphate synthase, EC 4.6.1.12
   2-phospho-4-(cytidine 5-diphospho)-2-C-methyl-D-erythritol → 2-C-methyl-D-erythritol 2,4-cyclodiphosphate + CMP  (cytosol)
   Genes: unknown gene

6. 2C-methyl-D-erythritol 2,4 cyclodiphosphate dehydratase
   2-C-methyl-D-erythritol 2,4-cyclodiphosphate + Nicotinamide adenine dinucleotide - reduced → 1-hydroxy-2-methyl-2-(E)-butenyl 4-diphosphate + Water + Nicotinamide adenine dinucleotide  (cytosol)
   Genes: g.2193.peg.1385

7. 1-hydroxy-2-methyl-2-(E)-butenyl 4-diphosphate reductase (dmpp), EC 1.17.1.2
   1-hydroxy-2-methyl-2-(E)-butenyl 4-diphosphate + proton + Nicotinamide adenine dinucleotide - reduced → Dimethylallyl diphosphate + Water + Nicotinamide adenine dinucleotide  (cytosol)
   Genes: g.2193.peg.1056

8. 4-hydroxy-3-methylbut-2-enyl diphosphate reductase (NADP), reversible
   1-hydroxy-2-methyl-2-(E)-butenyl 4-diphosphate + proton + Nicotinamide adenine dinucleotide phosphate - reduced ⇌ Dimethylallyl diphosphate + Water + Nicotinamide adenine dinucleotide phosphate  (cytosol)
   Genes: g.2193.peg.1056

9. 1-hydroxy-2-methyl-2-(E)-butenyl 4-diphosphate reductase (ipdp), EC 1.17.1.2
   1-hydroxy-2-methyl-2-(E)-butenyl 4-diphosphate + proton + Nicotinamide adenine dinucleotide - reduced → Water + Isopentenyl diphosphate + Nicotinamide adenine dinucleotide  (cytosol)
   Genes: g.2193.peg.1056

10. geranylgeranyltranstransferase, EC 2.5.1.81
   2-trans,6-trans,10-trans-geranylgeranyl diphosphate(3-) + Isopentenyl diphosphate → all-trans-Pentaprenyl diphosphate + Diphosphate  (cytosol)
   Genes: g.2193.peg.88 or g.2193.peg.559

11. trans-pentaprenyltranstransferase, EC 2.5.1.-
   Isopentenyl diphosphate + all-trans-Pentaprenyl diphosphate → all-trans-Hexaprenyl diphosphate + Diphosphate  (cytosol)
   Genes: g.2193.peg.559 or g.2193.peg.88

12. trans-hexaprenyltranstransferase, EC 2.5.1.-
   all-trans-Hexaprenyl diphosphate + Isopentenyl diphosphate → all-trans-Heptaprenyl diphosphate + Diphosphate  (cytosol)
   Genes: g.2193.peg.88 or g.2193.peg.559

13. all-trans-Heptaprenyltransferase
   all-trans-Heptaprenyl diphosphate + Isopentenyl diphosphate → all-trans-Octaprenyl diphosphate + Diphosphate  (cytosol)
   Genes: g.2193.peg.88 or g.2193.peg.559

14. isopentenyl-diphosphateNAD(P)+ oxidoreductase
   1-hydroxy-2-methyl-2-(E)-butenyl 4-diphosphate + proton + Nicotinamide adenine dinucleotide phosphate - reduced → Water + Isopentenyl diphosphate + Nicotinamide adenine dinucleotide phosphate  (cytosol)
   Genes: g.2193.peg.1056

Genes: g.2193.peg.1659, g.2193.peg.1056, g.2193.peg.1747, 546273.3.peg.1752, g.2193.peg.88, g.2193.peg.559, g.2193.peg.1385, g.2193.peg.1592, g.2193.peg.1455

Subsystem: Terpenoid backbone biosynthesis